Path2Models BMID000000142092: Amino sugar and nucleotide sugar metabolism
Organism: Haloquadratum walsbyi (strain DSM 16854 / JCM 12705 / C23)
16 reactions and 14 genes.
The model assigns no subsystems; reactions are grouped by the KEGG pathway of their KEGG reaction, so a group may be only a fragment of its pathway. Arrows are two-way because the pipeline did not curate directions.

1. UDP-glucose:NAD+ 6-oxidoreductase, EC 1.1.1.22
   H2O + UDP-D-glucose(2-) + 2 NAD(+) <-> 3 H(+) + 2 NADH(2-) + UDP-alpha-D-glucuronate(3-)  (intracellular)
   Genes: aglM
   KEGG R00286

2. UDP-glucose 4-epimerase, EC 5.1.3.2
   UDP-D-glucose(2-) <-> UDP-alpha-D-galactose  (intracellular)
   Genes: HQRW_RS07940 or HQRW_RS08800 or HQRW_RS08970 or HQRW_RS10735 or HQRW_RS11140
   KEGG R00291

3. phosphoenolpyruvate:N-acetyl-D-mannosamine C-(1-carboxyvinyl)transferase (phosphate-hydrolysing, 2-carboxy-2-oxoethyl-forming), EC 2.5.1.56, 4.1.3.19
   H2O + N-acetyl-alpha-D-mannosamine + phosphoenolpyruvate <-> N-acetylneuraminate + phosphate  (intracellular)
   Genes: HQRW_RS10590
   KEGG R01804

4. phosphoenolpyruvate:N-acetyl-D-mannosamine-6-phosphate C-(1-carboxyvinyl)transferase (phosphate-hydrolysing, 2-carboxy-2-oxoethyl-forming), EC 2.5.1.56, 2.5.1.57
   N-acetyl-D-mannosamine-6-phosphate + H2O + phosphoenolpyruvate <-> N-acetylneuraminate-9-phosphate + phosphate  (intracellular)
   Genes: HQRW_RS10590
   KEGG R04435

5. alpha-D-Glucose 6-phosphate ketol-isomerase, EC 5.3.1.9
   beta-D-fructofuranose 6-phosphate(2-) <-> alpha-D-glucose 6-phosphate(2-)  (intracellular)
   Genes: HQRW_RS11755
   KEGG R02740

6. alpha-D-Glucose 1-phosphate 1,6-phosphomutase, EC 5.4.2.10, 5.4.2.2, 5.4.2.5, 5.4.2.6, 5.4.2.8
   alpha-D-glucose 6-phosphate(2-) <-> alpha-D-glucose 1-phosphate(2-)  (intracellular)
   Genes: glmM
   KEGG R00959

7. ATP:alpha-D-glucose 6-phosphotransferase, EC 2.7.1.1, 2.7.1.2
   H(+) + alpha-D-glucose 6-phosphate(2-) + ADP <-> ATP + alpha-D-glucose  (intracellular)
   Genes: HQRW_RS11790
   KEGG R01786

8. Polyphosphate:D-glucose 6-phosphotransferase, EC 2.7.1.63
   an oligophosphate + alpha-D-glucose <-> an oligophosphate + alpha-D-glucose 6-phosphate(2-)  (intracellular)
   Genes: HQRW_RS11790
   KEGG R02189

9. ATP:D-fructose 6-phosphotransferase, EC 2.7.1.1, 2.7.1.4
   H(+) + ADP + beta-D-fructofuranose 6-phosphate(2-) <-> beta-D-fructofuranose + ATP  (intracellular)
   Genes: HQRW_RS11540
   KEGG R00760, R00867

10. D-mannose 6-phosphate 1,6-phosphomutase, EC 5.4.2.8
   alpha-D-mannose 1-phosphate(2-) <-> D-mannopyranose 6-phosphate(2-)  (intracellular)
   Genes: glmM
   KEGG R01818

11. GTP:alpha-D-mannose-1-phosphate guanylyltransferase, EC 2.7.7.13
   H(+) + GTP + alpha-D-mannose 1-phosphate(2-) <-> diphosphate(3-) + GDP-alpha-D-mannose  (intracellular)
   Genes: HQRW_RS12640
   KEGG R00885

12. GDP:D-mannose-1-phosphate guanylyltransferase, EC 2.7.7.22
   H(+) + GDP-alpha-D-mannose + phosphate <-> H(+) + GDP(2-) + alpha-D-mannose 1-phosphate(2-)  (intracellular)
   Genes: HQRW_RS12640
   KEGG R00883

13. UTP:N-acetyl-alpha-D-glucosamine-1-phosphate uridylyltransferase, EC 2.7.7.23
   H(+) + diphosphate(3-) + UDP-N-acetyl-alpha-D-glucosamine(2-) <-> H(+) + UTP (3-) + N-acetyl-alpha-D-glucosamine 1-phosphate(2-)  (intracellular)
   Genes: glmU
   KEGG R00416

14. Acetyl-CoA:D-glucosamine-1-phosphate N-acetyltransferase, EC 2.3.1.157
   H(+) + CoA + N-acetyl-alpha-D-glucosamine 1-phosphate(2-) <-> acetyl-CoA(4-) + alpha-D-glucosamine 1-phosphate(1-)  (intracellular)
   Genes: glmU
   KEGG R05332

15. L-glutamine:D-fructose-6-phosphate isomerase (deaminating), EC 2.6.1.16
   L-glutamine zwitterion + beta-D-fructofuranose 6-phosphate(2-) <-> 2-ammonio-2-deoxy-D-glucopyranose 6-phosphate(1-) + L-glutamate  (intracellular)
   Genes: glmS
   KEGG R00768

16. D-glucosamine-6-phosphate aminohydrolase (ketol isomerizing), EC 3.5.99.6
   H2O + 2-ammonio-2-deoxy-D-glucopyranose 6-phosphate(1-) <-> NH4(+) + beta-D-fructofuranose 6-phosphate(2-)  (intracellular)
   Genes: glmS
   KEGG R00765